SRR9275175.asm1 (Gibbons-Lab/2021_microbiome_course_data): Valine, leucine and isoleucine degradation
Organism: an organism or community that the file does not name
8 reactions and 7 genes.
The model file names no subsystems; reactions are grouped by the subsystem or pathway that their identifiers have in BiGG, VMH, KEGG or MetaCyc, so a group may be only a fragment of its pathway.

1. 2 Methylprop 2 enoyl CoA  2 Methylbut 2 enoyl CoA (ECOAH9ir), EC 4.2.1.17
   Trans-2-Methylbut-2-enoyl-CoA + H2O → (S)-3-Hydroxy-2-methylbutyryl-CoA  (cytosol)

2. 3 hydroxyacyl CoA dehydrogenase  2 Methylacetoacetyl CoA (HACD9), EC 1.1.1.178, 1.1.1.35
   (S)-3-Hydroxy-2-methylbutyryl-CoA + NAD+ ⇌ 2-Methyl-3-acetoacetyl-CoA + H+ + NADH  (cytosol)
   Genes: k141_64_49

3. 2-Methylacetyl-CoA thiolase (MACCOAT), EC 2.3.1.16, 2.3.1.9
   2-Methyl-3-acetoacetyl-CoA + CoA → Acetyl-CoA + Propanoyl-CoA  (cytosol)

4. Methylcrotonoyl-CoA carboxylase (MCCC), EC 6.4.1.4
   3-Methylbut-2-enoyl-CoA + ATP + Bicarbonate → 3-Methylglutaconyl-CoA + ADP + H+ + Phosphate  (cytosol)
   Genes: k141_164_9 or k141_88_152

5. Methylglutaconyl-CoA hydratase (MGCH), EC 4.2.1.18
   3-Methylglutaconyl-CoA + H2O ⇌ Hydroxymethylglutaryl CoA  (cytosol)

6. 2-oxoisovalerate dehydrogenase (acylating; 4-methyl-2-oxopentaoate) (OIVD1r), EC 1.2.1.25
   4-Methyl-2-oxopentanoate + CoA + NAD+ ⇌ CO2 + Isovaleryl-CoA + NADH  (cytosol)
   Genes: k141_109_30 or k141_137_85 or k141_81_13 or (k141_109_30 and k141_34_117)

7. 2-oxoisovalerate dehydrogenase (acylating; 3-methyl-2-oxobutanoate) (OIVD2), EC 1.2.1.25
   3-Methyl-2-oxobutanoate + CoA + NAD+ → CO2 + Isobutyryl-CoA + NADH  (cytosol)
   Genes: k141_109_30 or k141_137_85 or k141_81_13 or (k141_109_30 and k141_34_117)

8. 2-oxoisovalerate dehydrogenase (acylating; 3-methyl-2-oxopentanoate) (OIVD3), EC 1.2.1.25
   (S)-3-Methyl-2-oxopentanoate + CoA + NAD+ → 2-Methylbutanoyl-CoA + CO2 + NADH  (cytosol)
   Genes: k141_109_30 or k141_137_85 or k141_81_13 or (k141_109_30 and k141_34_117)